Path2Models BMID000000141618: Pentose and glucuronate interconversions
Organism: Nocardioides sp. (strain BAA-499 / JS614)
11 reactions and 23 genes.
The model assigns no subsystems; reactions are grouped by the KEGG pathway of their KEGG reaction, so a group may be only a fragment of its pathway. Arrows are two-way because the pipeline did not curate directions.

1. D-Ribulose-5-phosphate 3-epimerase (MNXR4653_i), EC 5.1.3.1
   D-xylulose 5-phosphate(2-) <=> D-ribulose 5-phosphate(2-)  (intracellular)
   Genes: Noca_2446 or MetaCyc_GH4V_2485_MONOMER

2. ATP:D-ribulose 5-phosphotransferase (MNXR35612_i), EC 2.7.1.16, 2.7.1.47
   H(+) + D-ribulose 5-phosphate(2-) + ADP <=> ATP + D-Ribulose  (intracellular)
   Genes: Noca_0380

3. L-Arabinose aldose-ketose-isomerase (MNXR765_i), EC 5.3.1.4
   L-arabinopyranose <=> L-Ribulose  (intracellular)
   Genes: Noca_0382

4. ATP:L-ribulose 5-phosphotransferase (MNXR4587_i), EC 2.7.1.16
   H(+) + ADP + L-ribulose 5-phosphate(2-) <=> L-Ribulose + ATP  (intracellular)
   Genes: Noca_0380

5. L-ribulose-5-phosphate 4-epimerase (MNXR4588_i), EC 5.1.3.4
   D-xylulose 5-phosphate(2-) <=> L-ribulose 5-phosphate(2-)  (intracellular)
   Genes: Noca_0381 or MetaCyc_GH4V_391_MONOMER

6. ATP:D-xylulose 5-phosphotransferase (MNXR35620_i), EC 2.7.1.17
   H(+) + D-xylulose 5-phosphate(2-) + ADP <=> ATP + D-Xylulose  (intracellular)
   Genes: Noca_1655 or Noca_3313 or Noca_3397

7. D-xylose aldose-ketose-isomerase (MNXR32596_i), EC 5.3.1.5
   D-xylose <=> D-Xylulose  (intracellular)
   Genes: Noca_2375

8. UTP:alpha-D-glucose-1-phosphate uridylyltransferase (MNXR37123_i), EC 2.7.7.9
   H(+) + diphosphate(3-) + UDP-D-glucose(2-) <=> H(+) + UTP (3-) + alpha-D-glucose 1-phosphate(2-)  (intracellular)
   Genes: Noca_0790 or MetaCyc_GH4V_806_MONOMER

9. 2,5-dioxopentanoate:NADP+ 5-oxidoreductase (MNXR5727_i), EC 1.2.1.-, 1.2.1.26, 1.2.1.3
   H2O + NADP(+) + 2,5-dioxopentanoate <=> 2 H(+) + 2-oxoglutarate + NADPH  (intracellular)
   Genes: Noca_0846 or Noca_1053 or Noca_2092 or Noca_2095 or Noca_4004 or Noca_4281

10. UDP-glucose:NAD+ 6-oxidoreductase (MNXR24865_i), EC 1.1.1.22
   H2O + UDP-D-glucose(2-) + 2 NAD(+) <=> 3 H(+) + 2 NADH(2-) + UDP-alpha-D-glucuronate(3-)  (intracellular)
   Genes: Noca_4579 or MetaCyc_GH4V_3039_MONOMER or MetaCyc_GH4V_4262_MONOMER or MetaCyc_GH4V_4634_MONOMER

11. 2-Dehydro-3-deoxy-D-gluconate:NAD+ 5-oxidoreductase (MNXR6834_i), EC 1.1.1.125, 1.1.1.127
   H(+) + NADH(2-) + 3-deoxy-D-glycero-hexo-2,5-diulosonate <=> 2-dehydro-3-deoxy-D-gluconate + NAD(+)  (intracellular)
   Genes: Noca_4198